MegaModel for ASV04297 from 2 GCFs (ModelSEED/ProjectNotebooks): Membrane Lipid Metabolism
Organism: an organism or community that the file does not name
10 reactions and 5 genes.
The model file names no subsystems; reactions are grouped by the subsystem or pathway that their identifiers have in BiGG, VMH, KEGG or MetaCyc, so a group may be only a fragment of its pathway.

- 2 Acetyl-CoA <-> Acetoacetyl-CoA + CoA in the cytosol. Acetyl Coenzyme A C-Acetyltransferase (EC 2.3.1.9), encoded by AYP72_RS02370 or AYP72_RS02370. Rhea 21039; KEGG R00238; MetaNetX MNXR95194.
- Butanoyl-CoA + Acetyl-CoA <-> 3-Oxohexanoyl-CoA + CoA in the cytosol. acetyl-CoA C-acyltransferase (butanoyl-CoA) (r) (EC 2.3.1.16), encoded by AYP72_RS02370 or AYP72_RS02370. MetaNetX MNXR343.
- Hexanoyl-CoA (n-C6:0CoA) + Acetyl-CoA <-> 3-Oxooctanoyl-CoA + CoA in the cytosol. acetyl-CoA C-acyltransferase (hexanoyl-CoA) (r) (EC 2.3.1.16), encoded by AYP72_RS02370. MetaNetX MNXR344.
- Octanoyl-CoA (n-C8:0CoA) + Acetyl-CoA <-> 3-Oxodecanoyl-CoA + CoA in the cytosol. acetyl-CoA C-acyltransferase (octanoyl-CoA) (r) (EC 2.3.1.16), encoded by AYP72_RS02370. MetaNetX MNXR345.
- Decanoyl-CoA (n-C10:0CoA) + Acetyl-CoA <-> 3-Oxododecanoyl-CoA + CoA in the cytosol. acetyl-CoA C-acyltransferase (decanoyl-CoA) (r) (EC 2.3.1.16), encoded by AYP72_RS02370. MetaNetX MNXR346.
- Dodecanoyl-CoA (n-C12:0CoA) + Acetyl-CoA <-> 3-Oxotetradecanoyl-CoA + CoA in the cytosol. acetyl-CoA C-acyltransferase (dodecanoyl-CoA) (r) (EC 2.3.1.16), encoded by AYP72_RS02370. MetaNetX MNXR347.
- Tetradecanoyl-CoA (n-C14:0CoA) + Acetyl-CoA <-> 3-oxopalmitoyl-CoA(4-) + CoA in the cytosol. acetyl-CoA C-acyltransferase (tetradecanoyl-CoA) (r) (EC 2.3.1.16), encoded by AYP72_RS02370. MetaNetX MNXR348.
- acyl carrier protein + Acetyl-CoA <-> Acetyl-ACP + CoA in the cytosol. Acetyl Coenzyme A Acp Transacylase (EC 2.3.1.38), encoded by (AYP72_RS08550 or AYP72_RS08265) and AYP72_RS08285. MetaNetX MNXR35617.
- Acetyl-ACP + H+ + Malonyl-[acyl-carrier protein] -> acyl carrier protein + Acetoacetyl-ACP + CO2 in the cytosol. beta-ketoacyl-ACP synthase (EC 2.3.1.41), encoded by (AYP72_RS08265 or AYP72_RS08550) and AYP72_RS08285. MetaNetX MNXR83172.
- acyl carrier protein + Malonyl-CoA <-> CoA + Malonyl-[acyl-carrier protein] in the cytosol. Malonyl Coenzyme A-Acp Transacylase (EC 2.3.1.85), encoded by AYP72_RS08275. MetaNetX MNXR35619.

Genes: AYP72_RS02370, AYP72_RS08550, AYP72_RS08265, AYP72_RS08285, AYP72_RS08275